Gut microbiome atlas model msp_1057c: Starch and sucrose metabolism
Organism: Peptoniphilus lacrimalis (metagenomic species pangenome msp_1057c)
12 reactions.
The model file names no subsystems; reactions are grouped by the subsystem or pathway that their identifiers have in BiGG, VMH, KEGG or MetaCyc, so a group may be only a fragment of its pathway.

- H2O + CELB -> 2 beta-D-Glucose in the cytosol. beta-D-Glucoside glucohydrolase (EC 3.2.1.21), no gene assigned.
- H2O + CELB -> 2 D-Glucose in the cytosol. 1,4-beta-D-Glucan glucohydrolase (EC 3.2.1.74, 3.2.1.21), no gene assigned.
- Maltose + Amylotriose <-> D-Glucose + Maltotetraose in the cytosol. Amylomaltase (maltotriose) (EC 2.4.1.25), no gene assigned.
- Maltose + Maltotetraose <-> D-Glucose + Maltopentaose in the cytosol. Amylomaltase (maltotetraose) (EC 2.4.1.25), no gene assigned.
- Maltose + Maltopentaose <-> D-Glucose + Maltohexaose in the cytosol. Amylomaltase (maltopentaose) (EC 2.4.1.25), no gene assigned.
- Phosphate + H+ + Starch <-> Glucose-1-phosphate + Amylose in the cytosol. 1,4-alpha-D-Glucan:orthophosphate alpha-D-glucosyltransferase (EC 2.4.1.1), no gene assigned.
- ATP + Glucose-1-phosphate <-> PPi + ADPglucose in the cytosol. ATP:alpha-D-glucose-1-phosphate adenyltransferase (EC 2.7.7.27), no gene assigned.
- H2O + Cyclomaltodextrin -> Maltodextrin in the cytosol. Cyclomaltodextrin dextrin-hydrolase (decyclizing) (EC 3.2.1.54), no gene assigned.
- H2O + D-Glucoside -> D-Glucose + ROH in the cytosol. D-Glucoside glucohydrolase (EC 3.2.1.21), no gene assigned.
- Starch -> 4 D-Glucose + Maltose in the cytosol. 1,4-alpha-D-Glucan maltohydrolase (EC 3.2.1.2), no gene assigned.
- H2O + Maltose -> 2 D-Glucose in the cytosol. alpha-D-Glucoside glucohydrolase (EC 3.2.1.20), no gene assigned.
- H+ + Maltose + Protein N-pros-phosphohistidine -> maltose-6-phosphate + Protein histidine in the cytosol. Protein-N(pai)-phosphohistidine:sugar N(pai)-phosphotransferase (EC 2.7.1.69), no gene assigned.